One subsystem of KBase model GCF_001402875.1, a genome-scale metabolic model of Blastochloris viridis: 11 reactions and 8 genes.
The model file names no subsystems; reactions are grouped by the subsystem or pathway that their identifiers have in BiGG, VMH, KEGG or MetaCyc, so a group may be only a fragment of its pathway.

- CoA + apo-ACP <=> Adenosine 3-5-bisphosphate + ACP in the cytosol. CoA:apo-[acyl-carrier-protein] pantetheinephosphotransferase (EC 2.7.8.-, 2.7.8.7), encoded by BVIR_RS03970.
- ATP + PAN <=> ADP + H+ + 4-phosphopantothenate in the cytosol. ATP:pantothenate 4'-phosphotransferase (EC 2.7.1.33), encoded by BVIR_RS15910.
- CTP + L-Cysteine + 4-phosphopantothenate => PPi + CMP + 2 H+ + (R)-4'-Phosphopantothenoyl-L-cysteine in the cytosol. (R)-4'-Phosphopantothenate:L-cysteine ligase (EC 6.3.2.5), encoded by BVIR_RS15500.
- H+ + (R)-4'-Phosphopantothenoyl-L-cysteine => CO2 + Phosphopantetheine in the cytosol. N-[(R)-4'-Phosphopantothenoyl]-L-cysteine carboxy-lyase (EC 4.1.1.36), encoded by BVIR_RS15500.
- ATP + Phosphopantetheine <=> PPi + Dephospho-CoA in the cytosol. ATP:pantetheine-4'-phosphate adenylyltransferase (EC 2.7.7.3), encoded by BVIR_RS07365.
- ATP + Dephospho-CoA => ADP + CoA + H+ in the cytosol. ATP:dephospho-CoA 3'-phosphotransferase (EC 2.7.1.24), encoded by BVIR_RS15985.
- ATP + L-Cysteine + 4-phosphopantothenate => PPi + AMP + 2 H+ + (R)-4'-Phosphopantothenoyl-L-cysteine in the cytosol. (R)-4'-Phosphopantothenate:L-cysteine ligase (EC 6.3.2.5, 6.3.2.51), encoded by BVIR_RS15500.
- NADP + Pantoate <=> NADPH + H+ + 2-Dehydropantoate in the cytosol. (R)-Pantoate:NADP+ 2-oxidoreductase (EC 1.1.1.169), encoded by BVIR_RS14640.
- H2O + 3-Methyl-2-oxobutanoate + 5-10-Methylenetetrahydrofolate <=> Tetrahydrofolate + 2-Dehydropantoate in the cytosol. 5,10-Methylenetetrahydrofolate:3-methyl-2-oxobutanoate hydroxymethyltransferase (EC 2.1.2.11), encoded by BVIR_RS03225.
- NADPH + H+ + ALCTT <=> NADP + 2,3-Dihydroxy-isovalerate in the cytosol. 2,3-Dihydroxy-3-methylbutanoate:NADP+ oxidoreductase (isomerizing) (EC 1.1.1.86), encoded by BVIR_RS14640.
- 2,3-Dihydroxy-isovalerate => H2O + 3-Methyl-2-oxobutanoate in the cytosol. 2,3-Dihydroxy-3-methylbutanoate hydro-lyase (EC 4.2.1.9), encoded by BVIR_RS03605.

Genes: BVIR_RS15500, BVIR_RS03605, BVIR_RS15985, BVIR_RS07365, BVIR_RS03970, BVIR_RS15910, BVIR_RS14640, BVIR_RS03225

Subsystem: Pantothenate and CoA biosynthesis